SRR9275402.asm1 (Gibbons-Lab/2021_microbiome_course_data): Transport, Inner Membrane (part 1 of 2)
Organism: an organism or community that the file does not name
219 reactions and 73 genes.
The model file names no subsystems; reactions are grouped by the subsystem or pathway that their identifiers have in BiGG, VMH, KEGG or MetaCyc, so a group may be only a fragment of its pathway.

1. 1,2 diacylglycerol transport via flipping (periplasm to cytoplasm, n-C12:0) (12DGR120tipp)
   1,2-Diacyl-sn-glycerol (didodecanoyl, n-C12:0) [periplasm] => 1,2-Diacyl-sn-glycerol (didodecanoyl, n-C12:0) [cytosol]
   MetaNetX MNXR94675

2. 1,2 diacylglycerol transport via flipping (periplasm to cytoplasm, n-C14:0) (12DGR140tipp)
   1,2-Diacyl-sn-glycerol (ditetradecanoyl, n-C14:0) [periplasm] => 1,2-Diacyl-sn-glycerol (ditetradecanoyl, n-C14:0) [cytosol]
   MetaNetX MNXR94676

3. 1,2 diacylglycerol transport via flipping (periplasm to cytoplasm, n-C14:1) (12DGR141tipp)
   1,2-Diacyl-sn-glycerol (ditetradec-7-enoyl, n-C14:1) [periplasm] => 1,2-Diacyl-sn-glycerol (ditetradec-7-enoyl, n-C14:1) [cytosol]
   MetaNetX MNXR94677

4. 1,2 diacylglycerol transport via flipping (periplasm to cytoplasm, n-C16:0) (12DGR160tipp)
   1,2-Diacyl-sn-glycerol (dihexadecanoyl, n-C16:0) [periplasm] => 1,2-Diacyl-sn-glycerol (dihexadecanoyl, n-C16:0) [cytosol]
   MetaNetX MNXR94678

5. 1,2 diacylglycerol transport via flipping (periplasm to cytoplasm, n-C16:1) (12DGR161tipp)
   1,2-Diacyl-sn-glycerol (dihexadec-9-enoyl, n-C16:1) [periplasm] => 1,2-Diacyl-sn-glycerol (dihexadec-9-enoyl, n-C16:1) [cytosol]
   MetaNetX MNXR94679

6. 1,2 diacylglycerol transport via flipping (periplasm to cytoplasm, n-C18:0) (12DGR180tipp)
   1,2-Diacyl-sn-glycerol (dioctadecanoyl, n-C18:0) [periplasm] => 1,2-Diacyl-sn-glycerol (dioctadecanoyl, n-C18:0) [cytosol]
   MetaNetX MNXR94680

7. 1,2 diacylglycerol transport via flipping (periplasm to cytoplasm, n-C18:1) (12DGR181tipp)
   1,2-Diacyl-sn-glycerol (dioctadec-11-enoyl, n-C18:1) [periplasm] => 1,2-Diacyl-sn-glycerol (dioctadec-11-enoyl, n-C18:1) [cytosol]
   MetaNetX MNXR94681

8. 2 5 diketo D gluconate transport via proton symport  reversible  periplasm (25DKGLCNt2rpp)
   2,5-diketo-D-gluconate [periplasm] + H+ [periplasm] => 2,5-diketo-D-gluconate [cytosol] + H+ [cytosol]

9. 2-Acyl-sn-glycero-3-phosphatidate (n-C14:1) transporter via facilitated diffusion (periplasm) (2AGPA141tipp)
   2-tetradec-7-enoyl-sn-glycerol 3-phosphate [periplasm] => 2-tetradec-7-enoyl-sn-glycerol 3-phosphate [cytosol]
   MetaNetX MNXR94745

10. 2-Acyl-sn-glycero-3-phosphoethanolamine (n-C12:0) transporter via facilitated diffusion (periplasm) (2AGPE120tipp)
   2-Acyl-sn-glycero-3-phosphoethanolamine (n-C12:0) [periplasm] => 2-Acyl-sn-glycero-3-phosphoethanolamine (n-C12:0) [cytosol]
   MetaNetX MNXR94750

11. 2-Acyl-sn-glycero-3-phosphoethanolamine (n-C14:0) transporter via facilitated diffusion (periplasm) (2AGPE140tipp)
   2-Acyl-sn-glycero-3-phosphoethanolamine (n-C14:0) [periplasm] => 2-Acyl-sn-glycero-3-phosphoethanolamine (n-C14:0) [cytosol]
   MetaNetX MNXR94751

12. 2-Acyl-sn-glycero-3-phosphoethanolamine (n-C14:1) transporter via facilitated diffusion (periplasm) (2AGPE141tipp)
   2-Acyl-sn-glycero-3-phosphoethanolamine (n-C14:1) [periplasm] => 2-Acyl-sn-glycero-3-phosphoethanolamine (n-C14:1) [cytosol]
   MetaNetX MNXR94752

13. 2-Acyl-sn-glycero-3-phosphoethanolamine (n-C16:1) transporter via facilitated diffusion (periplasm) (2AGPE161tipp)
   2-Acyl-sn-glycero-3-phosphoethanolamine (n-C16:1) [periplasm] => 2-Acyl-sn-glycero-3-phosphoethanolamine (n-C16:1) [cytosol]
   MetaNetX MNXR94754

14. 2-Acyl-sn-glycero-3-phosphoethanolamine (n-C18:1) transporter via facilitated diffusion (periplasm) (2AGPE181tipp)
   2-Acyl-sn-glycero-3-phosphoethanolamine (n-C18:1) [periplasm] => 2-Acyl-sn-glycero-3-phosphoethanolamine (n-C18:1) [cytosol]
   MetaNetX MNXR94756

15. 2-Acyl-sn-glycero-3-phosphoglycerol (n-C12:0) transporter via facilitated diffusion (periplasm) (2AGPG120tipp)
   2-Acyl-sn-glycero-3-phosphoglycerol (n-C12:0) [periplasm] => 2-Acyl-sn-glycero-3-phosphoglycerol (n-C12:0) [cytosol]
   MetaNetX MNXR94764

16. 2-Acyl-sn-glycero-3-phosphoglycerol (n-C14:0) transporter via facilitated diffusion (periplasm) (2AGPG140tipp)
   2-Acyl-sn-glycero-3-phosphoglycerol (n-C14:0) [periplasm] => 2-Acyl-sn-glycero-3-phosphoglycerol (n-C14:0) [cytosol]
   MetaNetX MNXR94765

17. 2-Acyl-sn-glycero-3-phosphoglycerol (n-C14:1) transporter via facilitated diffusion (periplasm) (2AGPG141tipp)
   2-Acyl-sn-glycero-3-phosphoglycerol (n-C14:1) [periplasm] => 2-Acyl-sn-glycero-3-phosphoglycerol (n-C14:1) [cytosol]
   MetaNetX MNXR94766

18. 2-Acyl-sn-glycero-3-phosphoglycerol (n-C16:0) transporter via facilitated diffusion (periplasm) (2AGPG160tipp)
   2-Acyl-sn-glycero-3-phosphoglycerol (n-C16:0) [periplasm] => 2-Acyl-sn-glycero-3-phosphoglycerol (n-C16:0) [cytosol]
   MetaNetX MNXR94767

19. 2-Acyl-sn-glycero-3-phosphoglycerol (n-C16:1) transporter via facilitated diffusion (periplasm) (2AGPG161tipp)
   2-Acyl-sn-glycero-3-phosphoglycerol (n-C16:1) [periplasm] => 2-Acyl-sn-glycero-3-phosphoglycerol (n-C16:1) [cytosol]
   MetaNetX MNXR94768

20. 2-Acyl-sn-glycero-3-phosphoglycerol (n-C18:0) transporter via facilitated diffusion (periplasm) (2AGPG180tipp)
   2-Acyl-sn-glycero-3-phosphoglycerol (n-C18:0) [periplasm] => 2-Acyl-sn-glycero-3-phosphoglycerol (n-C18:0) [cytosol]
   MetaNetX MNXR94769

21. 2-Acyl-sn-glycero-3-phosphoglycerol (n-C18:1) transporter via facilitated diffusion (periplasm) (2AGPG181tipp)
   2-Acyl-sn-glycero-3-phosphoglycerol (n-C18:1) [periplasm] => 2-Acyl-sn-glycero-3-phosphoglycerol (n-C18:1) [cytosol]
   MetaNetX MNXR94770

22. 2 ketogluconate transporter (2DHGLCNkt_tpp)
   2-Dehydro-D-gluconate [periplasm] + H+ [periplasm] => 2-Dehydro-D-gluconate [cytosol] + H+ [cytosol]
   MetaNetX MNXR94790

23. 4-hydroxybenzoate transport out via antiporter (4HBZt3pp)
   4-Hydroxybenzoate [cytosol] + H+ [periplasm] => 4-Hydroxybenzoate [periplasm] + H+ [cytosol]
   Genes: k141_214_57

24. 4 Oxopentanoate transport via Na symport (4OXPTNtpp)
   4 Oxopentanoate [periplasm] + Sodium [periplasm] => 4 Oxopentanoate [cytosol] + Sodium [cytosol]

25. Acetaldehyde reversible transport (periplasm) (ACALDtpp)
   Acetaldehyde [periplasm] <=> Acetaldehyde [cytosol]
   Genes: none (spontaneous)
   MetaNetX MNXR95212

26. N-Acetyl-D-glucosamine transport via PEP:Pyr PTS  (periplasm) (ACGAptspp)
   N-Acetyl-D-glucosamine [periplasm] + Phosphoenolpyruvate [cytosol] => N-Acetyl-D-glucosamine 6-phosphate [cytosol] + Pyruvate [cytosol]
   Genes: k141_381_54
   MetaNetX MNXR95253

27. Acetate transport out via proton symport (periplasm) (ACt2ipp)
   Acetate [periplasm] + H+ [periplasm] => Acetate [cytosol] + H+ [cytosol]
   MetaNetX MNXR95429

28. Adenine transport via proton symport (reversible) (periplasm) (ADEt2rpp)
   Adenine [periplasm] + H+ [periplasm] => Adenine [cytosol] + H+ [cytosol]
   Genes: k141_435_68
   Rhea 28719, 28720; MetaNetX MNXR95446

29. Adenosine transport in via proton symport (periplasm) (ADNt2pp)
   Adenosine [periplasm] + H+ [periplasm] => Adenosine [cytosol] + H+ [cytosol]
   Genes: k141_457_22
   Rhea 29987, 29988; MetaNetX MNXR95461

30. AEP transport via ABC system periplasm (AEPabcpp)
   2-Aminoethylphosphonate [periplasm] + ATP [cytosol] + H2O [cytosol] => 2-Aminoethylphosphonate [cytosol] + ADP [cytosol] + H+ [cytosol] + Phosphate [cytosol]
   Genes: k141_372_81
   Rhea 32775, 32776; MetaNetX MNXR95498

31. L-alanine transport via ABC system (periplasm) (ALAabcpp)
   L-Alanine [periplasm] + ATP [cytosol] + H2O [cytosol] => ADP [cytosol] + L-Alanine [cytosol] + H+ [cytosol] + Phosphate [cytosol]
   Genes: k141_372_79 or (k141_102_102 and k141_372_79)
   MetaNetX MNXR95703

32. L-alanine transport in via sodium symport (periplasm) (ALAt4pp)
   L-Alanine [periplasm] + Sodium [periplasm] => L-Alanine [cytosol] + Sodium [cytosol]
   Genes: k141_247_71
   Rhea 29283, 29284; MetaNetX MNXR95692

33. Ampicilin transport  periplasm (APCtpp)
   Ampicillin [periplasm] => Ampicillin [cytosol]

34. L-arginine transport via ABC system (periplasm) (ARGabcpp), EC 3.6.3.21
   L-Arginine [periplasm] + ATP [cytosol] + H2O [cytosol] => ADP [cytosol] + L-Arginine [cytosol] + H+ [cytosol] + Phosphate [cytosol]
   Genes: k141_289_12 or k141_372_81 or k141_457_26
   Rhea 29879, 29880; MetaNetX MNXR95952

35. Arsenate reversible transport via symport (periplasm) (ASO4rt2rpp)
   Arsenate [periplasm] + H+ [periplasm] => Arsenate [cytosol] + H+ [cytosol]
   Genes: k141_390_91
   MetaNetX MNXR96074

36. L-aspartate transport via ABC system (periplasm) (ASPabcpp), EC 3.6.3.21
   L-Aspartate [periplasm] + ATP [cytosol] + H2O [cytosol] => ADP [cytosol] + L-Aspartate [cytosol] + H+ [cytosol] + Phosphate [cytosol]
   Genes: k141_102_102 or k141_289_12 or k141_372_81
   Rhea 29039, 29040; MetaNetX MNXR96103

37. L-aspartate uptake via facillitated diffusion (ASPtpp)
   L-Aspartate [periplasm] <=> L-Aspartate [cytosol]
   Genes: k141_23_257

38. Succinate:aspartate antiporter (periplasm) (SUCASPtpp)
   L-Aspartate [periplasm] + Succinate [cytosol] <=> L-Aspartate [cytosol] + Succinate [periplasm]
   Genes: k141_390_171
   Rhea 29343, 29344; MetaNetX MNXR104611

39. Succinate transport via diffusion in (periplasm) (SUCCt1pp)
   Succinate [periplasm] <=> Succinate [cytosol]
   Genes: k141_23_257

40. Succinate:fumarate antiporter (periplasm) (SUCFUMtpp)
   Fumarate [periplasm] + Succinate [cytosol] <=> Fumarate [cytosol] + Succinate [periplasm]
   Genes: k141_390_171
   Rhea 29323, 29324; MetaNetX MNXR104633

41. Fumarate transport via diffusion in (periplasm) (FUMt1pp)
   Fumarate [periplasm] <=> Fumarate [cytosol]
   Genes: k141_23_257

42. Succintate transport via proton symport (3 H) (periplasm) (SUCCt2_3pp)
   3 H+ [periplasm] + Succinate [periplasm] => 3 H+ [cytosol] + Succinate [cytosol]
   Genes: k141_390_171
   MetaNetX MNXR104621

43. Succinate:malate antiporter (periplasm) (SUCMALtpp)
   L-Malate [periplasm] + Succinate [cytosol] <=> L-Malate [cytosol] + Succinate [periplasm]
   Genes: k141_390_171
   Rhea 29327, 29328; MetaNetX MNXR97456

44. Succinate:D-tartrate antiporter (periplasm) (SUCTARTtpp)
   Succinate [cytosol] + D-tartrate [periplasm] <=> Succinate [periplasm] + D-tartrate [cytosol]
   Genes: k141_390_171
   Rhea 34763, 34764; MetaNetX MNXR104642

45. D Tartrate facilitated transport periplasm (TARTRDtpp)
   D-tartrate [periplasm] <=> D-tartrate [cytosol]
   Genes: k141_372_61
   Rhea 35199, 35200; MetaNetX MNXR104722

46. L-asparate transport via proton symport (3 H) (periplasm) (ASPt2_3pp)
   L-Aspartate [periplasm] + 3 H+ [periplasm] => L-Aspartate [cytosol] + 3 H+ [cytosol]
   Genes: k141_390_171
   MetaNetX MNXR96105

47. Benzoate transport in via proton symport (periplasm) (BZt1pp)
   Benzoate [periplasm] + H+ [periplasm] => Benzoate [cytosol] + H+ [cytosol]
   MetaNetX MNXR96371

48. Calcium transport via ABC system (periplasm) (CA2abcpp), EC 3.6.3.8
   ATP [cytosol] + Calcium [periplasm] + H2O [cytosol] => ADP [cytosol] + Calcium [cytosol] + H+ [cytosol] + Phosphate [cytosol]
   Genes: k141_166_120
   Rhea 18105, 18106; MetaNetX MNXR96434

49. Choline transport via ABC system (periplasm) (CHLabcpp)
   ATP [cytosol] + Choline [periplasm] + H2O [cytosol] => ADP [cytosol] + Choline [cytosol] + H+ [cytosol] + Phosphate [cytosol]
   Genes: k141_102_42 or (k141_102_42 and k141_102_43)
   Rhea 38715, 38716; MetaNetX MNXR96691

50. Chloramphenicol transport via diffusion  periplasm to cytosol (CMt2ppi)
   Chloramphenicol [periplasm] => Chloramphenicol [cytosol]

51. CO2 transporter via diffusion (periplasm) (CO2tpp)
   CO2 [periplasm] <=> CO2 [cytosol]
   Genes: none (spontaneous)
   MetaNetX MNXR96810

52. L-carnitine transport via ABC system (periplasm) (CRNabcpp)
   ATP [cytosol] + L-Carnitine [periplasm] + H2O [cytosol] => ADP [cytosol] + L-Carnitine [cytosol] + H+ [cytosol] + Phosphate [cytosol]
   Genes: k141_102_42 or (k141_102_42 and k141_102_43)
   Rhea 38719, 38720; MetaNetX MNXR96905

53. Crotonobetaine transport via ABC system (periplasm) (CTBTabcpp)
   ATP [cytosol] + Crotonobetaine [periplasm] + H2O [cytosol] => ADP [cytosol] + Crotonobetaine [cytosol] + H+ [cytosol] + Phosphate [cytosol]
   Genes: k141_102_42 and k141_102_43
   MetaNetX MNXR96938

54. Cronobetaine outward transport (H+ antiport) (CTBTt2rpp)
   Crotonobetaine [periplasm] + H+ [periplasm] <=> Crotonobetaine [cytosol] + H+ [cytosol]
   MetaNetX MNXR96939

55. Copper transport via ABC system (periplasm) (CUabcpp), EC 3.6.3.4
   ATP [cytosol] + Copper [periplasm] + H2O [cytosol] => ADP [cytosol] + Copper [cytosol] + H+ [cytosol] + Phosphate [cytosol]
   Genes: k141_138_71 or k141_23_220
   Rhea 10376, 10377; MetaNetX MNXR96952

56. Cytidine transport in via proton symport (periplasm) (CYTDt2pp)
   Cytidine [periplasm] + H+ [periplasm] => Cytidine [cytosol] + H+ [cytosol]
   Genes: k141_457_22
   Rhea 29983, 29984; MetaNetX MNXR97044

57. Co transport via diffusion (periplasm to cytosol) (Cotpp)
   Carbon monoxide [periplasm] <=> Carbon monoxide [cytosol]
   Genes: none (spontaneous)
   MetaNetX MNXR96863

58. Deoxyadenosine transport in via proton symport (periplasm) (DADNt2pp)
   Deoxyadenosine [periplasm] + H+ [periplasm] => Deoxyadenosine [cytosol] + H+ [cytosol]
   Genes: k141_457_22
   Rhea 29979, 29980; MetaNetX MNXR97080

59. D-alanine transport via ABC peptide transporter (DALAabcpp)
   D-Alanine [periplasm] + ATP [cytosol] + H2O [cytosol] => ADP [cytosol] + D-Alanine [cytosol] + H+ [cytosol] + Phosphate [cytosol]
   Genes: k141_247_19

60. Deoxycytidine transport in via proton symport (periplasm) (DCYTt2pp)
   Deoxycytidine [periplasm] + H+ [periplasm] => Deoxycytidine [cytosol] + H+ [cytosol]
   Genes: k141_457_22
   Rhea 29975, 29976; MetaNetX MNXR97209

61. Deoxyguanosine transport in via proton symport (periplasm) (DGSNt2pp)
   Deoxyguanosine [periplasm] + H+ [periplasm] => Deoxyguanosine [cytosol] + H+ [cytosol]
   Genes: k141_457_22
   MetaNetX MNXR97325

62. Deoxyinosine transport in via proton symport (periplasm) (DINSt2pp)
   Deoxyinosine [periplasm] + H+ [periplasm] => Deoxyinosine [cytosol] + H+ [cytosol]
   Genes: k141_457_22
   Rhea 29971, 29972; MetaNetX MNXR97465

63. Deoxy D ribose transport via proton symport periplasm (DRIBtpp)
   Deoxyribose [periplasm] + H+ [periplasm] => Deoxyribose [cytosol] + H+ [cytosol]
   Genes: k141_176_31
   MetaNetX MNXR97784

64. Deoxyuridine transport in via proton symport (periplasm) (DURIt2pp)
   Deoxyuridine [periplasm] + H+ [periplasm] => Deoxyuridine [cytosol] + H+ [cytosol]
   Genes: k141_457_22
   Rhea 29967, 29968; MetaNetX MNXR97820

65. 1-deoxy-d-xyluose transport (DXYLUDtpp)
   1-deoxy-D-xylulose [periplasm] + H+ [periplasm] => 1-deoxy-D-xylulose [cytosol] + H+ [cytosol]
   MetaNetX MNXR97834

66. D-lactate transport via proton symport (periplasm) (D_LACt2pp)
   H+ [periplasm] + D-Lactate [periplasm] => H+ [cytosol] + D-Lactate [cytosol]
   Genes: k141_390_96
   MetaNetX MNXR97838

67. Ethanolamine transport in via proton symport (ETHAt2pp)
   Ethanolamine [periplasm] + H+ [periplasm] => Ethanolamine [cytosol] + H+ [cytosol]
   Genes: k141_372_230
   MetaNetX MNXR97975

68. Ethanol reversible transport via diffusion (periplasm) (ETOHtrpp)
   Ethanol [periplasm] <=> Ethanol [cytosol]
   Genes: none (spontaneous)
   Rhea 35267, 35268; MetaNetX MNXR97980

69. Fatty-acid--CoA ligase (butanoate transport via vectoral Co-A coupling) (FACOAL40t2pp)
   ATP [cytosol] + Butyrate (n-C4:0) [periplasm] + Coenzyme A [cytosol] + H+ [periplasm] => AMP [cytosol] + Butanoyl-CoA [cytosol] + H+ [cytosol] + Diphosphate [cytosol]
   MetaNetX MNXR99201

70. Fatty-acid--CoA ligase (isovalerate transport via vectoral Co-A coupling) (FACOAL50It2pp)
   3-Methylbutanoic acid [periplasm] + ATP [cytosol] + Coenzyme A [cytosol] + H+ [periplasm] => AMP [cytosol] + H+ [cytosol] + Isovaleryl-CoA [cytosol] + Diphosphate [cytosol]
   MetaNetX MNXR99202

71. Fatty-acid--CoA ligase (pentanoate / valerate transport via vectoral Co-A coupling) (FACOAL50t2pp)
   ATP [cytosol] + Coenzyme A [cytosol] + H+ [periplasm] + Pentanoate [periplasm] => AMP [cytosol] + H+ [cytosol] + Diphosphate [cytosol] + Pentanoyl-CoA [cytosol]
   Genes: k141_146_7 or k141_390_104
   MetaNetX MNXR99203

72. Formaldehyde transport via diffusion (periplasm) (FALDtpp)
   Formaldehyde [periplasm] <=> Formaldehyde [cytosol]
   Genes: none (spontaneous)
   MetaNetX MNXR99238

73. Iron (III) transport via ABC system (GTP) (periplasm) (FE3Gabcpp)
   Iron (Fe3+) [periplasm] + GTP [cytosol] + H2O [cytosol] => Iron (Fe3+) [cytosol] + GDP [cytosol] + H+ [cytosol] + Phosphate [cytosol]
   Genes: k141_331_72
   MetaNetX MNXR99513

74. Enterochelin transport2 via ABC system periplasm (FEENTER2tpp)
   ATP [cytosol] + Enterochelin [cytosol] + H2O [cytosol] => ADP [cytosol] + Enterochelin [periplasm] + H+ [cytosol] + Phosphate [cytosol]
   Genes: k141_23_186
   MetaNetX MNXR99542

75. Fructose transport via PEP:Pyr PTS (f6p generating) (periplasm) (FRUpts2pp)
   D-Fructose [periplasm] + Phosphoenolpyruvate [cytosol] => D-Fructose 6-phosphate [cytosol] + Pyruvate [cytosol]
   Genes: k141_381_54
   MetaNetX MNXR99662

76. D-fructose transport via PEP:Pyr PTS (periplasm) (FRUptspp)
   D-Fructose [periplasm] + Phosphoenolpyruvate [cytosol] => D-Fructose 1-phosphate [cytosol] + Pyruvate [cytosol]
   Genes: k141_381_54
   MetaNetX MNXR99661

77. L-fucose transport via proton symport (periplasm) (FUCtpp)
   L-Fucose [periplasm] + H+ [periplasm] => L-Fucose [cytosol] + H+ [cytosol]
   Genes: k141_401_11
   MetaNetX MNXR99703

78. Fumarate transport via proton symport (3 H) (periplasm) (FUMt2_3pp)
   Fumarate [periplasm] + 3 H+ [periplasm] => Fumarate [cytosol] + 3 H+ [cytosol]
   Genes: k141_390_171
   MetaNetX MNXR99712

79. D-galactarte transport via proton symport, reversible (periplasm) (GALCTt2rpp)
   D-Galactarate [periplasm] + H+ [periplasm] => D-Galactarate [cytosol] + H+ [cytosol]
   Genes: k141_248_3
   MetaNetX MNXR99962

80. D-galactose transport via ABC system (periplasm) (GALabcpp), EC 3.6.3.17
   ATP [cytosol] + D-Galactose [periplasm] + H2O [cytosol] => ADP [cytosol] + D-Galactose [cytosol] + H+ [cytosol] + Phosphate [cytosol]
   Genes: k141_354_11
   MetaNetX MNXR100023

81. D-glucose transport via ABC system (periplasm) (GLCabcpp), EC 3.6.3.17
   ATP [cytosol] + D-Glucose [periplasm] + H2O [cytosol] => ADP [cytosol] + D-Glucose [cytosol] + H+ [cytosol] + Phosphate [cytosol]
   Genes: k141_354_11 or k141_457_26
   MetaNetX MNXR100236

82. D-glucose transport via PEP:Pyr PTS (periplasm) (GLCptspp)
   D-Glucose [periplasm] + Phosphoenolpyruvate [cytosol] => D-Glucose 6-phosphate [cytosol] + Pyruvate [cytosol]
   Genes: k141_381_54
   MetaNetX MNXR100237

83. D-glucose transport in via proton symport (periplasm) (GLCt2pp)
   D-Glucose [periplasm] + H+ [periplasm] => D-Glucose [cytosol] + H+ [cytosol]
   Genes: k141_248_47
   MetaNetX MNXR100238

84. L-glutamine transport via ABC system (periplasm) (GLNabcpp), EC 3.6.3.21
   ATP [cytosol] + L-Glutamine [periplasm] + H2O [cytosol] => ADP [cytosol] + L-Glutamine [cytosol] + H+ [cytosol] + Phosphate [cytosol]
   Genes: k141_289_12 or k141_357_86
   Rhea 29895, 29896; MetaNetX MNXR100258

85. 4-aminobutyrate/glutamate antiport (periplasm) (GLUABUTt7pp)
   4-Aminobutanoate [cytosol] + L-Glutamate [periplasm] <=> 4-Aminobutanoate [periplasm] + L-Glutamate [cytosol]
   Genes: k141_289_57
   Rhea 28919, 28920; MetaNetX MNXR100276

86. L-glutamate transport via ABC system (periplasm) (GLUabcpp), EC 3.6.3.21
   ATP [cytosol] + L-Glutamate [periplasm] + H2O [cytosol] => ADP [cytosol] + L-Glutamate [cytosol] + H+ [cytosol] + Phosphate [cytosol]
   Genes: k141_102_102 or k141_289_12 or k141_372_81
   Rhea 29035, 29036; MetaNetX MNXR100299

87. Glycolate transport via proton symport, reversible (periplasm) (GLYCLTt2rpp)
   Glycolate [periplasm] + H+ [periplasm] => Glycolate [cytosol] + H+ [cytosol]
   Genes: k141_390_96
   Rhea 29411, 29412; MetaNetX MNXR100334

88. Glycerol transport via channel (periplasm) (GLYCtpp)
   Glycerol [cytosol] <=> Glycerol [periplasm]
   Genes: none (spontaneous)
   Rhea 29675, 29676; MetaNetX MNXR100343

89. Glycine transport in via sodium symport (periplasm) (GLYt4pp)
   Glycine [periplasm] + Sodium [periplasm] => Glycine [cytosol] + Sodium [cytosol]
   Genes: k141_247_71
   MetaNetX MNXR100351

90. Guanosine transport in via proton symport (periplasm) (GSNt2pp)
   Guanosine [periplasm] + H+ [periplasm] => Guanosine [cytosol] + H+ [cytosol]
   Genes: k141_457_22
   MetaNetX MNXR100434

91. Guanine transport in via proton symport (periplasm) (GUAt2pp)
   Guanine [periplasm] + H+ [periplasm] => Guanine [cytosol] + H+ [cytosol]
   Genes: k141_435_68
   MetaNetX MNXR100466

92. Guanine transport via diffusion (periplasm) (GUAtpp)
   Guanine [periplasm] <=> Guanine [cytosol]
   Genes: k141_435_68
   MetaNetX MNXR100465

93. H2O transport via diffusion (periplasm) (H2Otpp)
   H2O [periplasm] <=> H2O [cytosol]
   Genes: none (spontaneous)
   Rhea 29667, 29668; MetaNetX MNXR98641

94. Hydrogen transport diffusion (periplasm) (H2tpp)
   Hydrogen [periplasm] <=> Hydrogen [cytosol]
   Genes: none (spontaneous)
   MetaNetX MNXR100495

95. Mercury  Hg2  transport via diffusion  periplasm to cytoplasm (HG2tppi)
   Mercury charged 2 [periplasm] => Mercury charged 2 [cytosol]

96. L-histidine transport via ABC system (periplasm) (HISabcpp), EC 3.6.3.21
   ATP [cytosol] + H2O [cytosol] + L-Histidine [periplasm] => ADP [cytosol] + H+ [cytosol] + L-Histidine [cytosol] + Phosphate [cytosol]
   Genes: k141_372_81
   Rhea 29891, 29892; MetaNetX MNXR100644

97. L-isoleucine transport via ABC system (periplasm) (ILEabcpp)
   ATP [cytosol] + H2O [cytosol] + L-Isoleucine [periplasm] => ADP [cytosol] + H+ [cytosol] + L-Isoleucine [cytosol] + Phosphate [cytosol]
   Genes: k141_247_19 or k141_372_79 or k141_372_81 or (k141_102_102 and k141_372_79) or (k141_289_134 and k141_372_79)
   Rhea 29819, 29820; MetaNetX MNXR100821

98. Indole transport via proton symport, irreversible (periplasm) (INDOLEt2pp)
   H+ [periplasm] + Indole [periplasm] => H+ [cytosol] + Indole [cytosol]
   Genes: k141_400_15 or (k141_336_58 and k141_400_15)
   Rhea 29227, 29228; MetaNetX MNXR100835

99. Inosine transport in via proton symport (periplasm) (INSt2pp)
   H+ [periplasm] + Inosine [periplasm] => H+ [cytosol] + Inosine [cytosol]
   Genes: k141_457_22
   Rhea 29963, 29964; MetaNetX MNXR100850

100. L-alanyl-L-glutamate transport in via proton symport (periplasm) (LALALGLUtpp)
   L-alanine-L-glutamate [periplasm] + H+ [periplasm] => L-alanine-L-glutamate [cytosol] + H+ [cytosol]
   Rhea 35131, 35132; MetaNetX MNXR101006

101. L-leucine transport via ABC system (periplasm) (LEUabcpp)
   ATP [cytosol] + H2O [cytosol] + L-Leucine [periplasm] => ADP [cytosol] + H+ [cytosol] + L-Leucine [cytosol] + Phosphate [cytosol]
   Genes: k141_247_19 or k141_372_79 or k141_372_81 or (k141_102_102 and k141_372_79) or (k141_289_134 and k141_372_79)
   Rhea 29807, 29808; MetaNetX MNXR101054

102. L-Lyxose transport via proton symport (periplasm) (LYXt2pp)
   H+ [periplasm] + L-Lyxose [periplasm] => H+ [cytosol] + L-Lyxose [cytosol]
   Genes: k141_146_30
   MetaNetX MNXR101271

103. L-lactate reversible transport via proton symport (periplasm) (L_LACt2rpp)
   H+ [periplasm] + L-Lactate [periplasm] => H+ [cytosol] + L-Lactate [cytosol]
   Genes: k141_390_96
   Rhea 29415, 29416; MetaNetX MNXR101277

104. Maltose transport via PEP:Pyr PTS (periplasm) (MALTptspp)
   Maltose [periplasm] + Phosphoenolpyruvate [cytosol] => Maltose 6'-phosphate [cytosol] + Pyruvate [cytosol]
   Genes: k141_381_54
   MetaNetX MNXR101363

105. Malate transport via proton symport (3 H) (periplasm) (MALt2_3pp)
   3 H+ [periplasm] + L-Malate [periplasm] => 3 H+ [cytosol] + L-Malate [cytosol]
   Genes: k141_390_171
   MetaNetX MNXR101371

106. D-mannose transport via PEP:Pyr PTS (periplasm) (MANptspp)
   D-Mannose [periplasm] + Phosphoenolpyruvate [cytosol] => D-Mannose 6-phosphate [cytosol] + Pyruvate [cytosol]
   Genes: k141_381_54
   MetaNetX MNXR101401

107. Melibiose transport in via symport (periplasm) (MELIBt2pp)
   H+ [periplasm] + Melibiose [periplasm] => H+ [cytosol] + Melibiose [cytosol]
   Genes: k141_98_11
   MetaNetX MNXR138587

108. Methanol reversible transport via diffusion (periplasm) (MEOHtrpp)
   Methanol [periplasm] <=> Methanol [cytosol]
   Genes: none (spontaneous)
   Rhea 34871, 34872; MetaNetX MNXR101464

109. 1-O-methyl-Beta-D-glucuronate transport via proton symport (periplasm) (METGLCURt2pp)
   H+ [periplasm] + 1-O-methyl-Beta-D-glucuronate [periplasm] => H+ [cytosol] + 1-O-methyl-Beta-D-glucuronate [cytosol]
   Genes: k141_98_11

110. L-methionine transport via ABC system (periplasm) (METabcpp)
   ATP [cytosol] + H2O [cytosol] + L-Methionine [periplasm] => ADP [cytosol] + H+ [cytosol] + L-Methionine [cytosol] + Phosphate [cytosol]
   Genes: k141_167_23 or k141_181_10 or k141_357_77 or k141_372_81 or (k141_181_10 and k141_389_14) or (k141_357_77 and k141_389_14)
   Rhea 29779, 29780; MetaNetX MNXR101489

111. Magnesium transport in via proton symport (periplasm) (MGt2pp)
   H+ [periplasm] + Magnesium [periplasm] => H+ [cytosol] + Magnesium [cytosol]
   Genes: k141_390_86
   MetaNetX MNXR101553

112. Methanesulfonate transport via ABC system (periplasm) (MSO3abcpp)
   ATP [cytosol] + H2O [cytosol] + Methanesulfonate [periplasm] => ADP [cytosol] + H+ [cytosol] + Methanesulfonate [cytosol] + Phosphate [cytosol]
   Genes: k141_390_167
   MetaNetX MNXR101741

113. Passive diffusion (M_XYLtpp)
   M-Xylene [periplasm] <=> M-Xylene [cytosol]
   MetaNetX MNXR101794

114. Nitrogen exchange, diffusion (periplasm) (N2trpp)
   Nitrogen [periplasm] <=> Nitrogen [cytosol]
   MetaNetX MNXR101799

115. Ammonia transport out via proton antiport (NH4t3pp)
   H+ [periplasm] + Ammonium [cytosol] => H+ [cytosol] + Ammonium [periplasm]
   Genes: k141_390_127

116. Nitrate transport via ABC system (periplasm) (NO3abcpp), EC 3.6.3.26
   ATP [cytosol] + H2O [cytosol] + Nitrate [periplasm] => ADP [cytosol] + H+ [cytosol] + Nitrate [cytosol] + Phosphate [cytosol]
   Genes: k141_247_40 or k141_7_95
   Rhea 13181, 13182; MetaNetX MNXR101991

117. Ornithine transport via ABC system (periplasm) (ORNabcpp), EC 3.6.3.21
   ATP [cytosol] + H2O [cytosol] + Ornithine [periplasm] => ADP [cytosol] + H+ [cytosol] + Ornithine [cytosol] + Phosphate [cytosol]
   Genes: k141_176_42 or k141_457_26
   Rhea 29883, 29884; MetaNetX MNXR102222

118. Oxalate:Formate antiporter (periplasm) (OXFOt4pp)
   Formate [cytosol] + Oxalate [periplasm] <=> Formate [periplasm] + Oxalate [cytosol]
   MetaNetX MNXR102242

119. Phosphatidate transport via ABC system (n-C12:0, periplasm) (PA120abcpp)
   ATP [cytosol] + H2O [cytosol] + 1,2-didodecanoyl-sn-glycerol 3-phosphate [cytosol] => ADP [cytosol] + H+ [cytosol] + 1,2-didodecanoyl-sn-glycerol 3-phosphate [periplasm] + Phosphate [cytosol]
   Genes: k141_23_186
   MetaNetX MNXR102304